One subsystem of AGORA 1.03 Kallipyga massiliensis ph2, a genome-scale metabolic model of Kallipyga massiliensis ph2: 15 reactions and 15 genes.

reaction | equation | compartment | EC | gene rule | PMID
acetate kinase | acetate + ATP <-> Acetyl phosphate + ADP | cytosol | 2.7.2.1, 2.7.2.15 | g.206992.CDS.398 | -
phosphotransacetylase | Acetyl-CoA + phosphate <-> Acetyl phosphate + CoA | cytosol | 2.3.1.8 | g.206992.CDS.471 | -
alcohol dehydrogenase (glycerol) | D-Glyceraldehyde + H+ + NADH <-> Glycerol + NAD+ | cytosol | 1.1.1.21, 1.1.1.72 | g.206992.CDS.600 | -
alcohol dehydrogenase (butanol) | butanol + NAD+ <-> Butanal + H+ + NADH | cytosol | 1.1.1, 1.1.1.- | g.206992.CDS.1392 and unknown gene | -
Dihydroxyacetone phosphotransferase | glycerone + Phosphoenolpyruvate -> Dihydroxyacetone phosphate + pyruvate | cytosol | 2.7.1.121 | g.206992.CDS.24 or g.206992.CDS.24 or g.206992.CDS.156 or g.206992.CDS.250 | -
L-Lactate dehydrogenase, reversible | 2 Ferricytochrome c + (S)-lactate <-> 2 Ferrocytochrome C + 2 H+ + pyruvate | cytosol | - | g.206992.CDS.1622 | -
Pyruvate-flavodoxin oxidoreductase (EC 1.2.7.-) | Acetyl-CoA + CO2 + Reduced ferredoxin <-> CoA + Oxidized ferredoxin + H+ + pyruvate | cytosol | - | g.206992.CDS.861 or g.206992.CDS.1336 | -
Hydroxyacylglutathione Hydrolase | H2O + (R)-S-lactoylglutathionate(1-) -> Reduced glutathione + H+ + (R)-lactate | cytosol | 3.1.2.6 | g.206992.CDS.1311 | -
S lactate acetaldehyde lyase formate forming, irreversible | (S)-lactate -> acetaldehyde + Formate | cytosol | - | g.206992.CDS.1085 | -
acetaldehyde dehydrogenase (acetylating) | acetaldehyde + CoA + NAD+ <-> Acetyl-CoA + H+ + NADH | cytosol | 1.2.1.10 | g.206992.CDS.600 | -
Acetyl-CoA:carbon-dioxide ligase (ADP-forming) | Acetyl-CoA + Carboxybiotin-carboxyl-carrier protein -> Holocarboxylase (biotin covalent bound to Lys residue of apoC) + Malonyl-CoA | cytosol | - | g.206992.CDS.1171 and g.206992.CDS.1171 | -
L-Lactate dehydrogenase (ubiquinone) | (S)-lactate + Ubiquinone-8 -> pyruvate + Ubiquinol-8 | cytosol | 1.1.2.3 | g.206992.CDS.1622 | -
L-Lactate dehydrogenase (menaquinone) | (S)-lactate + Menaquinone 8 -> Menaquinol 8 + pyruvate | cytosol | 1.1.2.3 | g.206992.CDS.1622 | -
Malic Enzyme (NADP) | (S)-malate(2-) + NADP+ -> CO2 + NADPH + pyruvate | cytosol | 1.1.1.40 | g.206992.CDS.527 | -
Pyrophosphate:acetate phosphotransferase | acetate + Diphosphate -> Acetyl phosphate + phosphate | cytosol | - | g.206992.CDS.1226 | -

Subsystem: Pyruvate metabolism